Omega-6 fatty acid metabolism in Homo sapiens
Subsystem of blankName (saracardoso/Metabolic_Models), a genome-scale metabolic model of Homo sapiens. It holds 39 reactions and 38 genes.

1. MAR02368, EC 1.14.19.3
   H+ + linoleoyl-CoA + NADPH + O2 -> gamma-linolenoyl-CoA + 2 H2O + NADP+  (cytosol)
   Genes: FADS2 or FADS1 or FADS3
   KEGG R03814; MetaNetX MNXR108447 Closed in the default model.

2. MAR02371, EC 2.3.1.199
   gamma-linolenoyl-CoA + H+ + malonyl-CoA -> 3-oxo-dihomo-gamma-linolenoyl-CoA + CO2 + CoA  (cytosol)
   Genes: ELOVL5 or ELOVL1 or ELOVL4 or ELOVL3 or ELOVL7 or ELOVL6 or ELOVL2
   Evidence: PMID 10970790, 10970790
   MetaNetX MNXR103788

3. MAR02374
   3-oxo-dihomo-gamma-linolenoyl-CoA + H+ + NADPH -> 3(S)-hydroxy-dihomo-gamma-linolenoyl-CoA + NADP+  (cytosol)

4. MAR02376
   3(S)-hydroxy-dihomo-gamma-linolenoyl-CoA -> H2O + trans-2-cis,cis,cis-8,11,14-eicosatetraenoyl-CoA  (cytosol)

5. MAR02378, EC 1.3.1.93
   H+ + NADPH + trans-2-cis,cis,cis-8,11,14-eicosatetraenoyl-CoA -> dihomo-gamma-linolenoyl-CoA + NADP+  (cytosol)
   Genes: TECR or TECRL
   Evidence: PMID 10970790, 10970790
   MetaNetX MNXR103789

6. MAR02380, EC 1.14.19.-
   dihomo-gamma-linolenoyl-CoA + H+ + NADPH + O2 -> arachidonyl-CoA + 2 H2O + NADP+  (cytosol)
   Genes: FADS2 or FADS1 or FADS3 Closed in the default model.

7. MAR02383, EC 2.3.1.199
   arachidonyl-CoA + H+ + malonyl-CoA -> 3-oxo-docosa-7,10,13,16-all-cis-tetraenoyl-CoA + CO2 + CoA  (cytosol)
   Genes: ELOVL5 or ELOVL1 or ELOVL4 or ELOVL3 or ELOVL7 or ELOVL6 or ELOVL2
   Evidence: PMID 10970790, 10970790
   MetaNetX MNXR103807, MNXR119827 Closed in the default model.

8. MAR02387, EC 1.1.1.330
   3-oxo-docosa-7,10,13,16-all-cis-tetraenoyl-CoA + H+ + NADPH -> 3(S)-hydroxy-docosa-7,10,13,16-all-cis-tetraenoyl-CoA + NADP+  (cytosol)
   Genes: HSD17B12
   Evidence: PMID 10970790, 10970790
   MetaNetX MNXR103808 Closed in the default model.

9. MAR02389, EC 4.2.1.134
   3(S)-hydroxy-docosa-7,10,13,16-all-cis-tetraenoyl-CoA -> (2E,7Z,10Z,13Z,16Z)-docosapentaenoyl-CoA + H2O  (cytosol)
   Genes: HACD3 or HIGD2A or HACD1 or HACD4 or HACD2
   Evidence: PMID 10970790, 10970790
   MetaNetX MNXR103809 Closed in the default model.

10. MAR02391
   (2E,7Z,10Z,13Z,16Z)-docosapentaenoyl-CoA + H+ + NADPH -> (7Z,10Z,13Z,16Z)-docosatetraenoyl-CoA + NADP+  (cytosol)
   Rhea 39332, 39331 Closed in the default model.

11. MAR02393
   (7Z,10Z,13Z,16Z)-docosatetraenoyl-CoA + H+ + NADPH + O2 -> (4Z,7Z,10Z,13Z,16Z)-docosapentaenoyl-CoA + 2 H2O + NADP+  (cytosol) Closed in the default model.

12. MAR02395, EC 2.3.1.199
   (7Z,10Z,13Z,16Z)-docosatetraenoyl-CoA + H+ + malonyl-CoA -> 3-oxo-tetracosa-9,12,15,18-all-cis-tetraenoyl-CoA + CO2 + CoA  (cytosol)
   Genes: ELOVL5 or ELOVL1 or ELOVL4 or ELOVL3 or ELOVL7 or ELOVL6 or ELOVL2

13. MAR02397, EC 1.1.1.330
   3-oxo-tetracosa-9,12,15,18-all-cis-tetraenoyl-CoA + H+ + NADPH -> 3(S)-hydroxy-tetracosa-12,15,18,21-all-cis-tetraenoyl-CoA + NADP+  (cytosol)
   Genes: HSD17B12
   Evidence: PMID 10970790, 10970790
   MetaNetX MNXR103810

14. MAR02399, EC 4.2.1.134
   3(S)-hydroxy-tetracosa-12,15,18,21-all-cis-tetraenoyl-CoA -> 2-trans-9,12,15,18-all-cis-tetracosapentaenoyl-CoA + H2O  (cytosol)
   Genes: HACD3 or HIGD2A or HACD1 or HACD4 or HACD2
   Evidence: PMID 10970790, 10970790
   MetaNetX MNXR103811

15. MAR02401, EC 1.3.1.93
   2-trans-9,12,15,18-all-cis-tetracosapentaenoyl-CoA + H+ + NADPH -> (9Z,12Z,15Z,18Z)-tetracosatetraenoyl-CoA + NADP+  (cytosol)
   Genes: TECR or TECRL
   Evidence: PMID 10970790, 10970790
   MetaNetX MNXR103806

16. MAR02403
   (9Z,12Z,15Z,18Z)-tetracosatetraenoyl-CoA + H+ + NADPH + O2 -> (6Z,9Z,12Z,15Z,18Z)-tetracosapentaenoyl-CoA + 2 H2O + NADP+  (cytosol) Closed in the default model.

17. MAR02415, EC 2.3.1.199
   dihomo-gamma-linolenoyl-CoA + H+ + malonyl-CoA -> 3-oxo-docosa-cis,cis,cis-10,13,16-trienoyl-CoA + CO2 + CoA  (cytosol)
   Genes: ELOVL5 or ELOVL1 or ELOVL4 or ELOVL3 or ELOVL7 or ELOVL6 or ELOVL2
   Evidence: PMID 10970790, 10970790
   MetaNetX MNXR103816

18. MAR02417, EC 1.1.1.330
   3-oxo-docosa-cis,cis,cis-10,13,16-trienoyl-CoA + H+ + NADPH -> 3(S)-hydroxy-10,13,16-all-cis-docosatrienoyl-CoA + NADP+  (cytosol)
   Genes: HSD17B12
   Evidence: PMID 10970790, 10970790
   MetaNetX MNXR103817

19. MAR02419, EC 4.2.1.134
   3(S)-hydroxy-10,13,16-all-cis-docosatrienoyl-CoA -> H2O + trans,cis,cis,cis-2,10,13,16-docosatetraenoyl-CoA  (cytosol)
   Genes: HACD3 or HIGD2A or HACD1 or HACD4 or HACD2
   Evidence: PMID 10970790, 10970790
   MetaNetX MNXR103818

20. MAR02421, EC 1.3.1.93
   H+ + NADPH + trans,cis,cis,cis-2,10,13,16-docosatetraenoyl-CoA -> 10,13,16-docosatrienoyl-CoA + NADP+  (cytosol)
   Genes: TECR or TECRL
   Evidence: PMID 10970790, 10970790
   MetaNetX MNXR103819

21. MAR02408, EC 1.3.3.6
   (6Z,9Z,12Z,15Z,18Z)-tetracosapentaenoyl-CoA + O2 -> H2O2 + trans-2-all-cis-6,9,12,15,18-tetracosahexaenoyl-CoA  (peroxisome)
   Genes: ACOX3 or ACOX1
   Evidence: PMID 11734209, 11734209

22. MAR02409, EC 4.2.1.17
   H2O + trans-2-all-cis-6,9,12,15,18-tetracosahexaenoyl-CoA -> 3(S)-hydroxy-tetracosa-6,9,12,15,18-all-cis-pentaenoyl-CoA  (peroxisome)
   Genes: HADHA and EHHADH and ECI1 and ECI2
   Evidence: PMID 11734209, 11734209

23. MAR02410, EC 1.1.1.35, 1.1.1.211
   3(S)-hydroxy-tetracosa-6,9,12,15,18-all-cis-pentaenoyl-CoA + NAD+ -> 3-oxo-all-cis-6,9,12,15,18-tetracosapentaenoyl-CoA + H+ + NADH  (peroxisome)
   Genes: ACAA1 and EHHADH and HSD17B4
   Evidence: PMID 11734209, 11734209

24. MAR02411, EC 2.3.1.16
   3-oxo-all-cis-6,9,12,15,18-tetracosapentaenoyl-CoA + CoA -> (4Z,7Z,10Z,13Z,16Z)-docosapentaenoyl-CoA + acetyl-CoA  (peroxisome)
   Genes: ACAA1 and MYO5B
   Evidence: PMID 11734209, 11734209
   KEGG R07953

25. MAR02423, EC 2.3.1.199
   H+ + linoleoyl-CoA + malonyl-CoA -> 3-oxoeicosa-cis,cis-11,14-dienoyl-CoA + CO2 + CoA  (cytosol)
   Genes: ELOVL5 or ELOVL1 or ELOVL4 or ELOVL3 or ELOVL7 or ELOVL6 or ELOVL2
   Evidence: PMID 10970790, 10970790
   MetaNetX MNXR103812

26. MAR02426, EC 1.1.1.330
   3-oxoeicosa-cis,cis-11,14-dienoyl-CoA + H+ + NADPH -> (3S)-hydroxy-eicosa-cis,cis-11,14-dienoyl-CoA + NADP+  (cytosol)
   Genes: HSD17B12
   Evidence: PMID 10970790, 10970790
   MetaNetX MNXR103813

27. MAR02428, EC 4.2.1.134
   (3S)-hydroxy-eicosa-cis,cis-11,14-dienoyl-CoA -> H2O + trans,cis,cis-2,11,14-eicosatrienoyl-CoA  (cytosol)
   Genes: HACD3 or HIGD2A or HACD1 or HACD4 or HACD2
   Evidence: PMID 10970790, 10970790
   MetaNetX MNXR103814

28. MAR02430, EC 1.3.1.93
   H+ + NADPH + trans,cis,cis-2,11,14-eicosatrienoyl-CoA -> (11Z,14Z)-eicosadienoyl-CoA + NADP+  (cytosol)
   Genes: TECR or TECRL
   Evidence: PMID 10970790, 10970790
   MetaNetX MNXR103815

29. MAR02433, EC 2.3.1.199
   (11Z,14Z)-eicosadienoyl-CoA + H+ + malonyl-CoA -> 3-oxodocasa-cis,cis-13,16-dienoyl-CoA + CO2 + CoA  (cytosol)
   Genes: ELOVL5 or ELOVL1 or ELOVL4 or ELOVL3 or ELOVL7 or ELOVL6 or ELOVL2
   Evidence: PMID 10970790, 10970790
   MetaNetX MNXR103812

30. MAR02434, EC 1.1.1.330
   3-oxodocasa-cis,cis-13,16-dienoyl-CoA + H+ + NADPH -> (3S)-hydroxy-docasa-cis,cis-13,16-dienoyl-CoA + NADP+  (cytosol)
   Genes: HSD17B12
   Evidence: PMID 10970790, 10970790
   MetaNetX MNXR103813

31. MAR02435, EC 4.2.1.134
   (3S)-hydroxy-docasa-cis,cis-13,16-dienoyl-CoA -> H2O + trans,cis,cis-2,13,16-docasatrienoyl-CoA  (cytosol)
   Genes: HACD3 or HIGD2A or HACD1 or HACD4 or HACD2
   Evidence: PMID 10970790, 10970790
   MetaNetX MNXR103814

32. MAR02436, EC 1.3.1.93
   H+ + NADPH + trans,cis,cis-2,13,16-docasatrienoyl-CoA -> (13Z,16Z)-docosadienoyl-CoA + NADP+  (cytosol)
   Genes: TECR or TECRL
   Evidence: PMID 10970790, 10970790
   MetaNetX MNXR103815

33. MAR03452, EC 1.3.8.7, 1.3.8.8, 1.3.8.9, 1.3.99.-
   FAD + gamma-linolenoyl-CoA -> (2E,6Z,9Z,12Z)-octadecatetraenoyl-CoA + FADH2  (mitochondria)
   Genes: ACADVL or ACADL or ACADM or ACAD9
   Evidence: PMID 10407780, 7775433

34. MAR03453, EC 4.2.1.17
   (2E,6Z,9Z,12Z)-octadecatetraenoyl-CoA + H2O -> 3(S)-hydroxy-(6Z,9Z,12Z)-octadecatrienoyl-CoA  (mitochondria)
   Genes: HADHA and EHHADH and ECHS1
   Evidence: PMID 10407780, 7775433

35. MAR03454, EC 1.1.1.35, 1.1.1.211
   3(S)-hydroxy-(6Z,9Z,12Z)-octadecatrienoyl-CoA + NAD+ <-> 3-oxo-(6Z,9Z,12Z)-octadecatrienoyl-CoA + H+ + NADH  (mitochondria)
   Genes: HSD17B10 and HADHA and HADH
   Evidence: PMID 10407780, 7775433

36. MAR03455, EC 2.3.1.16, 1.1.1.211
   (4Z,7Z,10Z)-hexadecatrienoyl-CoA + acetyl-CoA <-> 3-oxo-(6Z,9Z,12Z)-octadecatrienoyl-CoA + CoA  (mitochondria)
   Genes: HADHA and HADHB and ACAA2
   Evidence: PMID 10407780, 7775433

37. MAR03456, EC 1.3.8.7, 1.3.8.8, 1.3.8.9, 1.3.99.-
   (4Z,7Z,10Z)-hexadecatrienoyl-CoA + O2 -> (2E,4Z,7Z,10Z)-hexadecatetraenoyl-CoA + H2O2  (mitochondria)
   Genes: ACADVL or ACADL or ACADM or ACAD9
   Evidence: PMID 10407780, 7775433

38. MAR03457, EC 1.3.1.34
   (2E,4Z,7Z,10Z)-hexadecatetraenoyl-CoA + H+ + NADPH <-> (3Z,7Z,10Z)-hexadecatrienoyl-CoA + NADP+  (mitochondria)
   Genes: DECR1 or DECR2
   Evidence: PMID 10407780, 7775433

39. MAR03458, EC 5.3.3.8
   (3Z,7Z,10Z)-hexadecatrienoyl-CoA -> trans,cis,cis-2,7,10-hexadecatrienoyl-CoA  (mitochondria)
   Genes: ECI1 or ECI2
   Evidence: PMID 10407780, 7775433

Genes: FADS2, FADS1, FADS3, ELOVL5, ELOVL1, ELOVL4, ELOVL3, ELOVL7, ELOVL6, ELOVL2, TECR, TECRL, HSD17B12, HACD3, HIGD2A, HACD1, HACD4, HACD2, ACOX3, ACOX1, HADHA, EHHADH, ECI1, ECI2, ACAA1, HSD17B4, MYO5B, ACADVL, ACADL, ACADM, ACAD9, ECHS1, HSD17B10, HADH, HADHB, ACAA2, DECR1, DECR2